Cysteine Metabolism in Pseudomonas putida KT2440
Subsystem of Nogales2008 - Genome-scale metabolic network of Pseudomonas putida (iJN746) (ankueken/network_reduction_by_balanced_complexes), a genome-scale metabolic model of Pseudomonas putida KT2440. It holds 4 reactions and 3 genes.
The model file names no subsystems; reactions are grouped by the subsystem or pathway that their identifiers have in BiGG, VMH, KEGG or MetaCyc, so a group may be only a fragment of its pathway.

1. cysteine synthase (CYSS_f), EC 2.5.1.47, 2.5.1.65
   O-Acetyl-L-serine + Hydrogen sulfide -> Acetate + L-Cysteine + H+  (cytosol)
   Genes: PP_4571 or PP_1654

2. cysteine synthase (CYSS_b), EC 2.5.1.47, 2.5.1.65
   Acetate + L-Cysteine + H+ -> O-Acetyl-L-serine + Hydrogen sulfide  (cytosol)
   Genes: PP_4571 or PP_1654

3. serine O-acetyltransferase (SERAT_b), EC 2.3.1.30
   O-Acetyl-L-serine + CoA -> Acetyl-CoA + L-Serine  (cytosol)
   Genes: PP_0840

4. serine O-acetyltransferase (SERAT_f), EC 2.3.1.30
   Acetyl-CoA + L-Serine -> O-Acetyl-L-serine + CoA  (cytosol)
   Genes: PP_0840

Genes: PP_4571, PP_1654, PP_0840